A KEGG organism pathway
Organism: Glutamicibacter halophytocola (Prokaryotes > Bacteria > Actinomycetota > Glutamicibacter) (part 6 of 7)
Derived from the reference map by orthology, which does not show that the pathway is active here.

[Further reactions]
  Deoxyadenosine <=> Adenine. Deoxyadenosine + Orthophosphate <=> Adenine + 2-Deoxy-D-ribose 1-phosphate (R02557, EC 2.4.2.1). Catalysed by purine-nucleoside phosphorylase: AOZ07_04465.
  Methanesulfonic acid <=> Sulfite. Methanesulfonic acid + Reduced FMN + Oxygen <=> FMN + Sulfite + H2O + Formaldehyde (R10206, EC 1.14.14.34, 1.14.14.5). Catalysed by FMN reductase: AOZ07_03610.
  1-(5'-Phosphoribosyl)-5-amino-4-imidazolecarboxamide <=> 5-Amino-4-imidazolecarboxyamide. 1-(5'-Phosphoribosyl)-5-amino-4-imidazolecarboxamide + Diphosphate <=> 5-Amino-4-imidazolecarboxyamide + 5-Phospho-alpha-D-ribose 1-diphosphate (R04378, EC 2.4.2.7). Catalysed by adenine phosphoribosyltransferase: AOZ07_06065.
  Inosine <=> Hypoxanthine. Inosine + H2O <=> Hypoxanthine + D-Ribose (R01770, EC 3.2.2.1, 3.2.2.2). Catalysed by purine nucleosidase: AOZ07_15905; inosine/uridine nucleosidase: rihB (AOZ07_00165).
  Hypoxanthine <=> Adenine. Adenine + H2O <=> Hypoxanthine + Ammonia (R01244, EC 3.5.4.2). Catalysed by adenine deaminase: AOZ07_03710.
  Hypoxanthine <=> Deoxyinosine. Deoxyinosine + Orthophosphate <=> Hypoxanthine + 2-Deoxy-D-ribose 1-phosphate (R02748, EC 2.4.2.1). Catalysed by purine-nucleoside phosphorylase: AOZ07_04465.
  IMP <=> Hypoxanthine. IMP + Diphosphate <=> Hypoxanthine + 5-Phospho-alpha-D-ribose 1-diphosphate (R01132, EC 2.4.2.8). Catalysed by hypoxanthine phosphoribosyltransferase: AOZ07_00430.
  Dimethylallyl diphosphate <=> tRNA containing 6-isopentenyladenosine. Dimethylallyl diphosphate + tRNA adenine <=> Diphosphate + tRNA containing 6-isopentenyladenosine (R01122, EC 2.5.1.75). Catalysed by tRNA dimethylallyltransferase: AOZ07_05850.
  3-Methyl-2-oxobutanoic acid <=> L-Valine. L-Valine + Pyruvate <=> 3-Methyl-2-oxobutanoic acid + L-Alanine (R01215, EC 2.6.1.66). Catalysed by alanine-synthesizing transaminase: AOZ07_11600.
  3-Methyl-2-oxobutanoic acid <=> [Dihydrolipoyllysine-residue (2-methylpropanoyl)transferase] S-(2-methylpropanoyl)dihydrolipoyllysine. 3-Methyl-2-oxobutanoic acid + Enzyme N6-(lipoyl)lysine <=> [Dihydrolipoyllysine-residue (2-methylpropanoyl)transferase] S-(2-methylpropanoyl)dihydrolipoyllysine + CO2 (R01701, EC 1.2.4.4). Catalysed by 2-oxoisovalerate dehydrogenase E1 component subunit alpha: AOZ07_05200, AOZ07_12590, AOZ07_14895; 2-oxoisovalerate dehydrogenase E1 component subunit beta: AOZ07_05205, AOZ07_12585, AOZ07_14890.
  2-Oxobutanoate <=> 2-(alpha-Hydroxypropyl)thiamine diphosphate. 2-Oxobutanoate + Thiamin diphosphate <=> 2-(alpha-Hydroxypropyl)thiamine diphosphate + CO2 (R10996, EC 1.2.4.4). Catalysed by 2-oxoisovalerate dehydrogenase E1 component subunit alpha: AOZ07_05200, AOZ07_12590, AOZ07_14895; 2-oxoisovalerate dehydrogenase E1 component subunit beta: AOZ07_05205, AOZ07_12585, AOZ07_14890.
  2-(alpha-Hydroxypropyl)thiamine diphosphate <=> Enzyme N6-(S-propyldihydrolipoyl)lysine. 2-(alpha-Hydroxypropyl)thiamine diphosphate + Enzyme N6-(lipoyl)lysine <=> Enzyme N6-(S-propyldihydrolipoyl)lysine + Thiamin diphosphate (R10997, EC 1.2.4.4). Catalysed by 2-oxoisovalerate dehydrogenase E1 component subunit alpha: AOZ07_05200, AOZ07_12590, AOZ07_14895; 2-oxoisovalerate dehydrogenase E1 component subunit beta: AOZ07_05205, AOZ07_12585, AOZ07_14890.
  (S)-3-Methyl-2-oxopentanoic acid <=> [Dihydrolipoyllysine-residue (2-methylpropanoyl)transferase] S-(2-methylbutanoyl)dihydrolipoyllysine. (S)-3-Methyl-2-oxopentanoic acid + Enzyme N6-(lipoyl)lysine <=> [Dihydrolipoyllysine-residue (2-methylpropanoyl)transferase] S-(2-methylbutanoyl)dihydrolipoyllysine + CO2 (R04225, EC 1.2.4.4). Catalysed by 2-oxoisovalerate dehydrogenase E1 component subunit alpha: AOZ07_05200, AOZ07_12590, AOZ07_14895; 2-oxoisovalerate dehydrogenase E1 component subunit beta: AOZ07_05205, AOZ07_12585, AOZ07_14890.
  (S)-2-Methylbutanoyl-CoA <=> [Dihydrolipoyllysine-residue (2-methylpropanoyl)transferase] S-(2-methylbutanoyl)dihydrolipoyllysine. (S)-2-Methylbutanoyl-CoA + Enzyme N6-(dihydrolipoyl)lysine <=> CoA + [Dihydrolipoyllysine-residue (2-methylpropanoyl)transferase] S-(2-methylbutanoyl)dihydrolipoyllysine (R03174, EC 2.3.1.168). Catalysed by 2-oxoisovalerate dehydrogenase E2 component (dihydrolipoyl transacylase): AOZ07_05210, AOZ07_12580, AOZ07_14885.
  alpha-D-Glucose <=> D-Fructose (R00878, EC 5.3.1.5). Catalysed by xylose isomerase: AOZ07_01260.
  D-Fructose <=> D-Fructose 6-phosphate. ATP + D-Fructose <=> ADP + D-Fructose 6-phosphate (R00760, EC 2.7.1.4). Catalysed by fructokinase: AOZ07_00195, AOZ07_11800, AOZ07_14050.
  D-Fructose 1-phosphate <=> Glycerone phosphate. D-Fructose 1-phosphate <=> Glycerone phosphate + D-Glyceraldehyde (R02568, EC 4.1.2.13). Catalysed by fructose-bisphosphate aldolase, class II: AOZ07_01125.
  D-Fructose 1-phosphate <=> D-Fructose 1,6-bisphosphate. ATP + D-Fructose 1-phosphate <=> ADP + D-Fructose 1,6-bisphosphate (R13203, EC 2.7.1.56). Catalysed by 1-phosphofructokinase: AOZ07_01630.
  D-Fructose <=> D-Fructose 1-phosphate. Protein N(pi)-phospho-L-histidine + D-Fructose <=> Protein histidine + D-Fructose 1-phosphate (R03232, EC 2.7.1.202). Catalysed by fructose PTS system EIIBC or EIIC component: AOZ07_01625.
  alpha-D-Glucose <=> beta-D-Glucose (R01602, EC 5.1.3.3). Catalysed by aldose 1-epimerase: AOZ07_17315.
  beta-D-Glucose <=> beta-D-Glucose 6-phosphate. ATP + beta-D-Glucose <=> ADP + beta-D-Glucose 6-phosphate (R01600, EC 2.7.1.2). Catalysed by glucokinase: AOZ07_17550.
  beta-D-Glucose <=> beta-D-Glucose 6-phosphate. Polyphosphate + beta-D-Glucose <=> Polyphosphate + beta-D-Glucose 6-phosphate (R02187, EC 2.7.1.63). Catalysed by polyphosphate glucokinase: AOZ07_13905.
  CTP <=> CMP. CTP + H2O <=> CMP + Diphosphate (R00515, EC 3.6.1.-). Catalysed by nucleoside triphosphate pyrophosphatase: AOZ07_04510.
  CMP <=> Cytidine. CMP + H2O <=> Cytidine + Orthophosphate (R00511, EC 3.1.3.5). Catalysed by 5'-nucleotidase: AOZ07_01110.
  Cytidine <=> Uridine. Cytidine + H2O <=> Uridine + Ammonia (R01878, EC 3.5.4.5). Catalysed by cytidine deaminase: AOZ07_04090, AOZ07_06195.
  Uridine <=> Uracil. Uridine + H2O <=> Uracil + D-Ribose (R01080, EC 3.2.2.3). Catalysed by inosine/uridine nucleosidase: rihB.
  CDP <=> CMP. ATP + CMP <=> ADP + CDP (R00512, EC 2.7.4.25). Catalysed by CMP/dCMP kinase: AOZ07_06240.
  dCTP <=> dUTP. dCTP + H2O <=> dUTP + Ammonia (R02325, EC 3.5.4.13). Catalysed by dCTP deaminase: AOZ07_13205.
  dUDP <=> dUMP. ATP + dUMP <=> ADP + dUDP (R02098, EC 2.7.4.9). Catalysed by dTMP kinase: AOZ07_02060, AOZ07_02705.
  D-Proline <=> 1-Pyrroline-2-carboxylate. D-Proline + Oxygen <=> 1-Pyrroline-2-carboxylate + Hydrogen peroxide (R02894, EC 1.4.3.3). Catalysed by D-amino-acid oxidase: AOZ07_09820.
  Cadaverine <=> 5-Aminopentanal. Cadaverine + H2O + Oxygen <=> 5-Aminopentanal + Ammonia + Hydrogen peroxide (R06740, EC 1.4.3.21). Catalysed by primary-amine oxidase: AOZ07_13440, AOZ07_15570, AOZ07_16685.
  L-Serine <=> Dehydroalanine. L-Serine <=> Dehydroalanine + H2O (R00590, EC 4.3.1.17). Catalysed by L-serine dehydratase: AOZ07_13500.
  L-Serine <=> L-Cysteine. L-Serine + Hydrogen sulfide <=> L-Cysteine + H2O (R00891, EC 4.2.1.22). Catalysed by cystathionine beta-synthase: AOZ07_12395.
  L-Serine <=> 5,10-Methylenetetrahydromethanopterin. L-Serine + 5,6,7,8-Tetrahydromethanopterin <=> 5,10-Methylenetetrahydromethanopterin + Glycine + H2O (R09099, EC 2.1.2.1). Catalysed by glycine hydroxymethyltransferase: AOZ07_13505, AOZ07_16515.
  D-Glycerate <=> 2-Hydroxy-3-oxopropanoate. D-Glycerate + NAD+ <=> 2-Hydroxy-3-oxopropanoate + NADH + H+ (R01745, EC 1.1.1.60). Catalysed by 2-hydroxy-3-oxopropionate reductase: AOZ07_07035, AOZ07_16595.
  D-Glycerate <=> 2-Hydroxy-3-oxopropanoate. D-Glycerate + NADP+ <=> 2-Hydroxy-3-oxopropanoate + NADPH + H+ (R01747, EC 1.1.1.60). Catalysed by 2-hydroxy-3-oxopropionate reductase: AOZ07_07035, AOZ07_16595.
  Chitobiose <=> N-Acetyl-D-glucosamine. Chitobiose + H2O <=> 2 N-Acetyl-D-glucosamine (R00022, EC 3.2.1.52). Catalysed by beta-N-acetylhexosaminidase: AOZ07_02140.
  Uroporphyrinogen I <=> Coproporphyrinogen I. Uroporphyrinogen I <=> Coproporphyrinogen I + 4 CO2 (R04972, EC 4.1.1.37). Catalysed by uroporphyrinogen decarboxylase: AOZ07_11025.
  Heme <=> Heme O. Heme + H2O + trans,trans-Farnesyl diphosphate <=> Heme O + Diphosphate (R07411, EC 2.5.1.141). Catalysed by heme o synthase: AOZ07_09785.
  Heme O <=> Heme A. Heme O + H2O + 2 Acceptor <=> Heme A + 2 Reduced acceptor (R07412, EC 1.17.99.9). Catalysed by heme a synthase: AOZ07_04300, AOZ07_09780, AOZ07_16680.
  Hydroxyproline <=> L-1-Pyrroline-3-hydroxy-5-carboxylate. Hydroxyproline + NAD+ <=> L-1-Pyrroline-3-hydroxy-5-carboxylate + NADH + H+ (R03291, EC 1.5.1.2). Catalysed by pyrroline-5-carboxylate reductase: AOZ07_12810.
  Hydroxyproline <=> L-1-Pyrroline-3-hydroxy-5-carboxylate. Hydroxyproline + NADP+ <=> L-1-Pyrroline-3-hydroxy-5-carboxylate + NADPH + H+ (R03293, EC 1.5.1.2). Catalysed by pyrroline-5-carboxylate reductase: AOZ07_12810.
  alpha-D-Ribose 1-phosphate <=> D-Ribose 5-phosphate (R01057, EC 5.4.2.2). Catalysed by phosphoglucomutase: AOZ07_00335.
  UMP <=> UTP. UTP + H2O <=> UMP + Diphosphate (R00662, EC 3.6.1.-). Catalysed by nucleoside triphosphate pyrophosphatase: AOZ07_04510.
  UMP <=> Uridine. UMP + H2O <=> Uridine + Orthophosphate (R00963, EC 3.1.3.5). Catalysed by 5'-nucleotidase: AOZ07_01110.
  UMP <=> Uracil. UMP + Diphosphate <=> Uracil + 5-Phospho-alpha-D-ribose 1-diphosphate (R00966, EC 2.4.2.9). Catalysed by uracil phosphoribosyltransferase: AOZ07_02500; pyrimidine operon attenuation protein / uracil phosphoribosyltransferase: AOZ07_08825.
  Thiamin diphosphate <=> Thiamin monophosphate. Thiamin diphosphate + H2O <=> Thiamin monophosphate + Orthophosphate (R00615, EC 3.6.1.-). Catalysed by ribosome biogenesis GTPase / thiamine phosphate phosphatase: AOZ07_06435.
  Thiamin diphosphate <=> Thiamin triphosphate. Thiamin diphosphate + ADP <=> Thiamin triphosphate + AMP (R11319, EC 2.7.4.3). Catalysed by adenylate kinase: AOZ07_11980.
  Inositol 1-phosphate <=> myo-Inositol. Inositol 1-phosphate + H2O <=> myo-Inositol + Orthophosphate (R01185, EC 3.1.3.25). Catalysed by myo-inositol-1(or 4)-monophosphatase: AOZ07_03470, AOZ07_04630.
  myo-Inositol <=> 2,4,6/3,5-Pentahydroxycyclohexanone. myo-Inositol + NAD+ <=> 2,4,6/3,5-Pentahydroxycyclohexanone + NADH + H+ (R01183, EC 1.1.1.18). Catalysed by myo-inositol 2-dehydrogenase / D-chiro-inositol 1-dehydrogenase: AOZ07_17240, AOZ07_17280, AOZ07_17365, AOZ07_17410, AOZ07_17435.
  2,4,6/3,5-Pentahydroxycyclohexanone <=> 3D-3,5/4-Trihydroxycyclohexane-1,2-dione. 2,4,6/3,5-Pentahydroxycyclohexanone <=> 3D-3,5/4-Trihydroxycyclohexane-1,2-dione + H2O (R02782, EC 4.2.1.44). Catalysed by inosose dehydratase: AOZ07_17440.
  3D-3,5/4-Trihydroxycyclohexane-1,2-dione <=> 5-Deoxy-D-glucuronate. 3D-3,5/4-Trihydroxycyclohexane-1,2-dione + H2O <=> 5-Deoxy-D-glucuronate (R08603, EC 3.7.1.22). Catalysed by 3D-(3,5/4)-trihydroxycyclohexane-1,2-dione acylhydrolase (decyclizing): AOZ07_17450.
  5-Deoxy-D-glucuronate <=> 2-Deoxy-5-keto-D-gluconic acid (R08503, EC 5.3.1.30). Catalysed by 5-deoxy-glucuronate isomerase: AOZ07_17400.
  Menaquinone <=> Menaquinol. Menaquinone + H+ + NADH <=> Menaquinol + NAD+ (R02964, EC 1.6.5.2). Catalysed by NAD(P)H dehydrogenase (quinone): AOZ07_01745.
  4-Hydroxybenzoate <=> 3,4-Dihydroxybenzoate. 4-Hydroxybenzoate + Oxygen + NADPH + H+ <=> 3,4-Dihydroxybenzoate + NADP+ + H2O (R01298, EC 1.14.13.2). Catalysed by p-hydroxybenzoate 3-monooxygenase: AOZ07_02315.
  2-Polyprenyl-6-methoxy-1,4-benzoquinone <=> 2-Polyprenyl-3-methyl-6-methoxy-1,4-benzoquinone. 2-Polyprenyl-6-methoxy-1,4-benzoquinone + S-Adenosyl-L-methionine <=> 2-Polyprenyl-3-methyl-6-methoxy-1,4-benzoquinone + S-Adenosyl-L-homocysteine (R08774). Catalysed by demethylmenaquinone methyltransferase / 2-methoxy-6-polyprenyl-1,4-benzoquinol methylase: AOZ07_00690.
  Links Ubiquinol and Ubiquinone. 2 Ubiquinol + Oxygen + 4 H+ <=> 2 Ubiquinone + 2 H2O + 4 H+ (R11325, EC 7.1.1.7). Catalysed by cytochrome bd ubiquinol oxidase subunit I: AOZ07_10465; cytochrome bd ubiquinol oxidase subunit II: AOZ07_10460.
  L-Homocysteine <=> L-Methionine. S-Methyl-L-methionine + L-Homocysteine <=> 2 L-Methionine (R11063, EC 2.1.1.10). Catalysed by homocysteine S-methyltransferase: AOZ07_14995.
  meso-2,6-Diaminoheptanedioate <=> UDP-N-acetylmuramoyl-L-alanyl-gamma-D-glutamyl-meso-2,6-diaminopimelate. ATP + UDP-N-acetylmuramoyl-L-alanyl-D-glutamate + meso-2,6-Diaminoheptanedioate <=> ADP + Orthophosphate + UDP-N-acetylmuramoyl-L-alanyl-gamma-D-glutamyl-meso-2,6-diaminopimelate (R02788, EC 6.3.2.13). Catalysed by UDP-N-acetylmuramoyl-L-alanyl-D-glutamate--2,6-diaminopimelate ligase: AOZ07_10680.
  UDP-N-acetylmuramoyl-L-alanyl-gamma-D-glutamyl-meso-2,6-diaminopimelate <=> UDP-N-acetylmuramoyl-L-alanyl-D-glutamyl-6-carboxy-L-lysyl-D-alanyl-D-alanine. ATP + UDP-N-acetylmuramoyl-L-alanyl-gamma-D-glutamyl-meso-2,6-diaminopimelate + D-Alanyl-D-alanine <=> ADP + Orthophosphate + UDP-N-acetylmuramoyl-L-alanyl-D-glutamyl-6-carboxy-L-lysyl-D-alanyl-D-alanine (R04617, EC 6.3.2.10). Catalysed by UDP-N-acetylmuramoyl-tripeptide--D-alanyl-D-alanine ligase: AOZ07_10675.
  UDP-N-acetylmuramoyl-L-alanyl-D-glutamyl-6-carboxy-L-lysyl-D-alanyl-D-alanine <=> Undecaprenyl-diphospho-N-acetylmuramoyl-L-alanyl-D-glutamyl-meso-2,6-diaminopimeloyl-D-alanyl-D-alanine. UDP-N-acetylmuramoyl-L-alanyl-D-glutamyl-6-carboxy-L-lysyl-D-alanyl-D-alanine + di-trans,poly-cis-Undecaprenyl phosphate <=> UMP + Undecaprenyl-diphospho-N-acetylmuramoyl-L-alanyl-D-glutamyl-meso-2,6-diaminopimeloyl-D-alanyl-D-alanine (R05630, EC 2.7.8.13). Catalysed by phospho-N-acetylmuramoyl-pentapeptide-transferase: AOZ07_10670.
  Undecaprenyl-diphospho-N-acetylmuramoyl-L-alanyl-D-glutamyl-meso-2,6-diaminopimeloyl-D-alanyl-D-alanine <=> Undecaprenyl-diphospho-N-acetylmuramoyl-(N-acetylglucosamine)-L-alanyl-D-glutamyl-meso-2,6-diaminopimeloyl-D-alanyl-D-alanine. Undecaprenyl-diphospho-N-acetylmuramoyl-L-alanyl-D-glutamyl-meso-2,6-diaminopimeloyl-D-alanyl-D-alanine + UDP-N-acetyl-alpha-D-glucosamine <=> Undecaprenyl-diphospho-N-acetylmuramoyl-(N-acetylglucosamine)-L-alanyl-D-glutamyl-meso-2,6-diaminopimeloyl-D-alanyl-D-alanine + UDP (R05032, EC 2.4.1.227). Catalysed by UDP-N-acetylglucosamine--N-acetylmuramyl-(pentapeptide) pyrophosphoryl-undecaprenol N-acetylglucosamine transferase: AOZ07_10655.
  Sucrose <=> D-Glucose + D-Fructose. Sucrose + H2O <=> D-Fructose + D-Glucose (R00801, EC 3.2.1.20, 3.2.1.26). Catalysed by alpha-glucosidase: AOZ07_06825, AOZ07_16910; beta-fructofuranosidase: AOZ07_11835.
  D-Glucose <=> Sucrose. D-Glucose + Levan <=> Sucrose + Levan (R05140, EC 2.4.1.10). Catalysed by levansucrase: AOZ07_05555.
  UDP-glucose <=> alpha,alpha'-Trehalose 6-phosphate. UDP-glucose + alpha-D-Glucose 6-phosphate <=> UDP + alpha,alpha'-Trehalose 6-phosphate (R02737, EC 2.4.1.15). Catalysed by trehalose 6-phosphate synthase: AOZ07_03215.
  alpha,alpha'-Trehalose 6-phosphate <=> alpha,alpha-Trehalose. alpha,alpha'-Trehalose 6-phosphate + H2O <=> alpha,alpha-Trehalose + Orthophosphate (R02778, EC 3.1.3.12). Catalysed by trehalose 6-phosphate phosphatase: AOZ07_03210.
  Cellobiose <=> D-Glucose. Cellobiose + H2O <=> 2 D-Glucose (R00306, EC 3.2.1.21). Catalysed by beta-glucosidase: AOZ07_02570, AOZ07_16275.
  Cellodextrin <=> Cellobiose. Cellodextrin + (n-2) H2O <=> (n-2) D-Glucose + Cellobiose (R02887, EC 3.2.1.21). Catalysed by beta-glucosidase: AOZ07_02570, AOZ07_16275.
  beta-D-Glucoside <=> D-Glucose. beta-D-Glucoside + H2O <=> D-Glucose + ROH (R03527, EC 3.2.1.21). Catalysed by beta-glucosidase: AOZ07_02570, AOZ07_16275.
  D-Glucuronolactone <=> D-Glucarate. D-Glucuronolactone + NAD+ + 2 H2O <=> D-Glucarate + NADH + H+ (R02957, EC 1.2.1.3). Catalysed by aldehyde dehydrogenase (NAD+): AOZ07_00325.
  D-Glucarate <=> 5-Dehydro-4-deoxy-D-glucarate. D-Glucarate <=> 5-Dehydro-4-deoxy-D-glucarate + H2O (R02752, EC 4.2.1.40). Catalysed by glucarate dehydratase: gudD (AOZ07_14420), AOZ07_14440.
  5-Dehydro-4-deoxy-D-glucarate <=> 2,5-Dioxopentanoate. 5-Dehydro-4-deoxy-D-glucarate <=> 2,5-Dioxopentanoate + H2O + CO2 (R02279, EC 4.2.1.41). Catalysed by 5-dehydro-4-deoxyglucarate dehydratase: AOZ07_14410.
  2,5-Dioxopentanoate <=> 2-Oxoglutarate. 2,5-Dioxopentanoate + NAD+ + H2O <=> 2-Oxoglutarate + NADH + H+ (R11768, EC 1.2.1.-). Catalysed by alpha-ketoglutaric semialdehyde dehydrogenase: AOZ07_03490.
  D-Glucarate <=> 2-Dehydro-3-deoxy-D-glucarate. D-Glucarate <=> 2-Dehydro-3-deoxy-D-glucarate + H2O (R08056, EC 4.2.1.40). Catalysed by glucarate dehydratase: gudD, AOZ07_14440.
  L-Xylulose <=> L-Xylulose 1-phosphate. ATP + L-Xylulose <=> ADP + L-Xylulose 1-phosphate (R01902, EC 2.7.1.5). Catalysed by rhamnulokinase: AOZ07_17125.
  L-Arabinose <=> L-Ribulose (R01761, EC 5.3.1.4). Catalysed by L-arabinose isomerase: AOZ07_17335.
  O-Succinyl-L-homoserine <=> 2-Oxobutanoate. O-Succinyl-L-homoserine + H2O <=> 2-Oxobutanoate + Succinate + Ammonia (R00999, EC 2.5.1.48). Catalysed by cystathionine gamma-synthase: AOZ07_02710, AOZ07_03875, AOZ07_12390.
  O-Succinyl-L-homoserine <=> L-Homocysteine. O-Succinyl-L-homoserine + Hydrogen sulfide <=> L-Homocysteine + Succinate (R01288, EC 2.5.1.48). Catalysed by cystathionine gamma-synthase: AOZ07_02710, AOZ07_03875, AOZ07_12390.
  Indole-3-acetaldehyde <=> Indole-3-acetate. Indole-3-acetaldehyde + NAD+ + H2O <=> Indole-3-acetate + NADH + H+ (R02678, EC 1.2.1.3). Catalysed by aldehyde dehydrogenase (NAD+): AOZ07_00325.
  (Indol-3-yl)acetamide <=> Indole-3-acetate. (Indol-3-yl)acetamide + H2O <=> Indole-3-acetate + Ammonia (R03096, EC 3.5.1.4). Catalysed by amidase: AOZ07_00350, AOZ07_13880.
  Phenylacetyl-CoA <=> Phenylacetic acid. Phenylacetyl-CoA + H2O <=> Phenylacetic acid + CoA (R09840, EC 3.1.2.-). Catalysed by acyl-CoA thioesterase: AOZ07_12655.
  3-Oxoadipyl-CoA <=> 3-Oxoadipate. Succinyl-CoA + 3-Oxoadipate <=> Succinate + 3-Oxoadipyl-CoA (R02990, EC 2.8.3.6). Catalysed by 3-oxoadipate CoA-transferase, alpha subunit: AOZ07_02335; 3-oxoadipate CoA-transferase, beta subunit: AOZ07_02340.
  3-Oxoadipate <=> 2-Maleylacetate. 3-Oxoadipate + NAD+ <=> 2-Maleylacetate + NADH + H+ (R02988, EC 1.3.1.32). Catalysed by maleylacetate reductase: AOZ07_17260.
  3-Oxoadipate <=> 2-Maleylacetate. 3-Oxoadipate + NADP+ <=> 2-Maleylacetate + NADPH + H+ (R02989, EC 1.3.1.32). Catalysed by maleylacetate reductase: AOZ07_17260.
  L-Formylkynurenine <=> Formylanthranilate. L-Formylkynurenine + H2O <=> Formylanthranilate + L-Alanine (R03936, EC 3.7.1.3). Catalysed by kynureninase: AOZ07_01165.
  Anthranilate <=> L-Kynurenine. L-Kynurenine + H2O <=> Anthranilate + L-Alanine (R00987, EC 3.7.1.3). Catalysed by kynureninase: AOZ07_01165.
  3-Hydroxyanthranilate <=> Cinnavalininate. 2 3-Hydroxyanthranilate + 4 Oxygen <=> Cinnavalininate + 2 Superoxide + 2 Hydrogen peroxide + 2 H+ (R02670, EC 1.11.1.21, 1.11.1.6). Catalysed by catalase: AOZ07_07670; catalase-peroxidase: AOZ07_01705.
  Nicotinate D-ribonucleotide <=> Nicotinate. Nicotinate D-ribonucleotide + Diphosphate + ADP + Orthophosphate <=> Nicotinate + 5-Phospho-alpha-D-ribose 1-diphosphate + ATP + H2O + H+ (R01724, EC 6.3.4.21). Catalysed by nicotinate phosphoribosyltransferase: AOZ07_06715.
  Nicotinate <=> Nicotinamide. Nicotinamide + H2O <=> Nicotinate + Ammonia (R01268, EC 3.5.1.19). Catalysed by nicotinamidase/pyrazinamidase: AOZ07_06710.
  Nicotinate D-ribonucleotide <=> Deamino-NAD+. Deamino-NAD+ + H2O <=> AMP + Nicotinate D-ribonucleotide (R03004, EC 3.6.1.22). Catalysed by NAD+ diphosphatase: AOZ07_10945.
  Nicotinate D-ribonucleotide <=> Nicotinate D-ribonucleoside. Nicotinate D-ribonucleotide + H2O <=> Nicotinate D-ribonucleoside + Orthophosphate (R03346, EC 3.1.3.5). Catalysed by 5'-nucleotidase: AOZ07_01110.
  Nicotinate D-ribonucleoside <=> Nicotinate. Nicotinate D-ribonucleoside + Orthophosphate <=> Nicotinate + alpha-D-Ribose 1-phosphate + H+ (R02295, EC 2.4.2.1). Catalysed by purine-nucleoside phosphorylase: AOZ07_04465.
  NAD+ <=> NADP+. ATP + NAD+ <=> ADP + NADP+ (R00104, EC 2.7.1.23). Catalysed by NAD+ kinase: AOZ07_06110.
  dGDP <=> dGTP. dGTP + Pyruvate <=> dGDP + Phosphoenolpyruvate (R01858, EC 2.7.1.40). Catalysed by pyruvate kinase: AOZ07_10075.
  dGDP <=> dGMP. ATP + dGMP <=> ADP + dGDP (R02090, EC 2.7.4.8). Catalysed by guanylate kinase: AOZ07_08785.
  dCDP <=> dCMP. ATP + dCMP <=> ADP + dCDP (R01665, EC 2.7.4.25). Catalysed by CMP/dCMP kinase: AOZ07_06240.
  Links Enzyme N6-(lipoyl)lysine + 4-Methyl-2-oxopentanoate and [Dihydrolipoyllysine-residue (2-methylpropanoyl)transferase] S-(3-methylbutanoyl)dihydrolipoyllysine. 4-Methyl-2-oxopentanoate + Enzyme N6-(lipoyl)lysine <=> [Dihydrolipoyllysine-residue (2-methylpropanoyl)transferase] S-(3-methylbutanoyl)dihydrolipoyllysine + CO2 (R01702, EC 1.2.4.4). Catalysed by 2-oxoisovalerate dehydrogenase E1 component subunit alpha: AOZ07_05200, AOZ07_12590, AOZ07_14895; 2-oxoisovalerate dehydrogenase E1 component subunit beta: AOZ07_05205, AOZ07_12585, AOZ07_14890.
  1,4-beta-D-Mannan <=> D-Mannose. 1,4-beta-D-Mannan + (n-1) H2O <=> n D-Mannose (R01332, EC 3.2.1.78). Catalysed by mannan endo-1,4-beta-mannosidase: AOZ07_17490.
  L-Alanine <=> D-Alanine (R00401, EC 5.1.1.1). Catalysed by alanine racemase: AOZ07_11860.
  2,3-Dihydroxytoluene <=> 2-Hydroxy-6-keto-2,4-heptadienoate. 2,3-Dihydroxytoluene + Oxygen <=> 2-Hydroxy-6-keto-2,4-heptadienoate (R04089, EC 1.13.11.2). Catalysed by catechol 2,3-dioxygenase: AOZ07_07755.
  4-Guanidinobutanamide <=> 4-Guanidinobutanoate. 4-Guanidinobutanamide + H2O <=> 4-Guanidinobutanoate + Ammonia (R03180, EC 3.5.1.4). Catalysed by amidase: AOZ07_00350, AOZ07_13880.
  D-Arginine <=> 5-Guanidino-2-oxopentanoate. D-Arginine + H2O + Oxygen <=> 5-Guanidino-2-oxopentanoate + Ammonia + Hydrogen peroxide (R02923, EC 1.4.3.3). Catalysed by D-amino-acid oxidase: AOZ07_09820.
  Indole <=> L-Tryptophan. L-Serine + Indole <=> L-Tryptophan + H2O (R00674, EC 4.2.1.20). Catalysed by tryptophan synthase alpha chain: AOZ07_10095; tryptophan synthase beta chain: AOZ07_10100.
  3-Dehydroshikimate <=> Shikimate. Shikimate + NAD+ <=> 3-Dehydroshikimate + NADH + H+ (R06847, EC 1.1.1.24). Catalysed by quinate/shikimate dehydrogenase (NAD+): AOZ07_14620.
  Pyridoxamine phosphate <=> Pyridoxamine. ATP + Pyridoxamine <=> ADP + Pyridoxamine phosphate (R02493, EC 2.7.1.35). Catalysed by pyridoxine kinase: AOZ07_02155.
  D-Gluconic acid <=> 6-Phospho-D-gluconate. ATP + D-Gluconic acid <=> ADP + 6-Phospho-D-gluconate (R01737, EC 2.7.1.12). Catalysed by gluconokinase: AOZ07_08015.
  O-Phospho-L-serine <=> L-Cysteine. O-Phospho-L-serine + Hydrogen sulfide <=> L-Cysteine + Orthophosphate (R07274, EC 2.5.1.47). Catalysed by cysteine synthase: AOZ07_08085.
  Thymine <=> Thymidine. Thymidine + Orthophosphate <=> Thymine + 2-Deoxy-D-ribose 1-phosphate (R01570, EC 2.4.2.4). Catalysed by thymidine phosphorylase: AOZ07_04095.
  Thymidine <=> dTMP. ATP + Thymidine <=> ADP + dTMP (R01567, EC 2.7.1.21). Catalysed by thymidine kinase: AOZ07_01175.
  dTTP <=> dTMP. dTTP + H2O <=> dTMP + Diphosphate (R11323, EC 3.6.1.-). Catalysed by nucleoside triphosphate pyrophosphatase: AOZ07_04510.
  Thymidine <=> dTMP. dTMP + H2O <=> Thymidine + Orthophosphate (R01569, EC 3.1.3.5). Catalysed by 5'-nucleotidase: AOZ07_01110.
  7,8-Diaminononanoate <=> 8-Amino-7-(carboxyamino)nonanoate. 7,8-Diaminononanoate + CO2 <=> 8-Amino-7-(carboxyamino)nonanoate (R12933, EC 6.3.3.3). Catalysed by dethiobiotin synthetase: AOZ07_09060.
  3-Oxopimeloyl-CoA <=> Glutaryl-CoA. 3-Oxopimeloyl-CoA + CoA <=> Glutaryl-CoA + Acetyl-CoA (R05586, EC 2.3.1.16). Catalysed by acetyl-CoA acyltransferase: AOZ07_11275, AOZ07_10310.
  Biotin <=> Biotinyl-5'-AMP. ATP + Biotin <=> Diphosphate + Biotinyl-5'-AMP (R01074, EC 6.3.4.15). Catalysed by BirA family transcriptional regulator, biotin operon repressor / biotin---[acetyl-CoA-carboxylase] ligase: AOZ07_04605.
  Biotinyl-5'-AMP <=> Holo-[carboxylase]. Biotinyl-5'-AMP + Apo-[carboxylase] <=> AMP + Holo-[carboxylase] (R05145, EC 6.3.4.15). Catalysed by BirA family transcriptional regulator, biotin operon repressor / biotin---[acetyl-CoA-carboxylase] ligase: AOZ07_04605.
  (S)-Allantoin <=> (R)(-)-Allantoin (R03925, EC 5.1.99.3). Catalysed by allantoin racemase: AOZ07_16610.
  (S)-Ureidoglycine <=> (S)-Ureidoglycolate. (S)-Ureidoglycine + H2O <=> (S)-Ureidoglycolate + Ammonia (R05554, EC 3.5.3.26). Catalysed by (S)-ureidoglycine aminohydrolase: AOZ07_17180.
  Urea <=> HCO3-. Urea + 2 H2O <=> HCO3- + 2 Ammonia (R13420, EC 3.5.1.5). Catalysed by urease subunit alpha: ureC (AOZ07_09320); urease subunit beta: AOZ07_09325; urease subunit gamma: AOZ07_09330.
  HCO3- <=> CO2. HCO3- + H+ <=> CO2 + H2O (R10092, EC 4.2.1.1). Catalysed by carbonic anhydrase: AOZ07_04240, AOZ07_16830.
  Starch <=> Dextrin. Starch <=> Dextrin + Maltose (R02112, EC 3.2.1.1). Catalysed by alpha-amylase: AOZ07_12675.
  Maltodextrin <=> Maltose. Maltodextrin + H2O <=> Maltose (R11262, EC 3.2.1.1). Catalysed by alpha-amylase: AOZ07_12675.
  Maltose <=> D-Glucose. Maltose + H2O <=> 2 D-Glucose (R00028, EC 3.2.1.20). Catalysed by alpha-glucosidase: AOZ07_06825, AOZ07_16910.
  4a-Hydroxytetrahydrobiopterin <=> Dihydrobiopterin. 4a-Hydroxytetrahydrobiopterin <=> Dihydrobiopterin + H2O (R04734, EC 4.2.1.96). Catalysed by 4a-hydroxytetrahydrobiopterin dehydratase: AOZ07_15485, AOZ07_15690.
  Tetrahydrobiopterin <=> 7,8-Dihydrobiopterin. Tetrahydrobiopterin + NADP+ <=> 7,8-Dihydrobiopterin + NADPH + H+ (R11765, EC 1.5.1.3). Catalysed by dihydrofolate reductase: AOZ07_12280.
  Naringenin 7-O-beta-D-glucoside <=> Naringin. Naringin + H2O <=> Naringenin 7-O-beta-D-glucoside + beta-L-Rhamnose (R13064, EC 3.2.1.40). Catalysed by alpha-L-rhamnosidase: AOZ07_16220, AOZ07_16290.
  Naringenin <=> Naringenin 7-O-beta-D-glucoside. Naringenin 7-O-beta-D-glucoside + H2O <=> Naringenin + beta-D-Glucose (R13081, EC 3.2.1.21). Catalysed by beta-glucosidase: AOZ07_02570, AOZ07_16275.
  Tyramine <=> 4-Hydroxyphenylacetaldehyde. Tyramine + H2O + Oxygen <=> 4-Hydroxyphenylacetaldehyde + Ammonia + Hydrogen peroxide (R02382, EC 1.4.3.21). Catalysed by primary-amine oxidase: AOZ07_13440, AOZ07_15570, AOZ07_16685.
  1,3-Diaminopropane <=> 3-Aminopropanal. 1,3-Diaminopropane + Oxygen + H2O <=> 3-Aminopropanal + Ammonia + Hydrogen peroxide (R03139, EC 1.4.3.21). Catalysed by primary-amine oxidase: AOZ07_13440, AOZ07_15570, AOZ07_16685.
  (S)-4-Hydroxymandelonitrile <=> Dhurrin. Dhurrin + H2O <=> (S)-4-Hydroxymandelonitrile + beta-D-Glucose (R10035, EC 3.2.1.21). Catalysed by beta-glucosidase: AOZ07_02570, AOZ07_16275.
  Reduced FMN <=> FMN. Reduced FMN + NADP+ <=> FMN + NADPH + H+ (R05706, EC 1.5.1.38). Catalysed by FMN reductase: AOZ07_03610.
  2-Hydroxyhepta-2,4-dienedioate <=> 2,4-Dihydroxyhept-2-enedioate. 2-Hydroxyhepta-2,4-dienedioate + H2O <=> 2,4-Dihydroxyhept-2-enedioate (R06897, EC 4.2.1.-). Catalysed by 2-oxo-hept-3-ene-1,7-dioate hydratase: AOZ07_03615.
  2-Oxohept-3-enedioate <=> 2,4-Dihydroxyhept-2-enedioate. 2-Oxohept-3-enedioate + H2O <=> 2,4-Dihydroxyhept-2-enedioate (R04132, EC 4.2.1.-). Catalysed by 2-oxo-hept-3-ene-1,7-dioate hydratase: AOZ07_03615.
  Formaldehyde <=> Formate. Formaldehyde + NAD+ + H2O <=> Formate + NADH + H+ (R00604, EC 1.2.1.46). Catalysed by glutathione-independent formaldehyde dehydrogenase: AOZ07_16440.
  D-Galactaro-1,4-lactone <=> 5-Dehydro-4-deoxy-D-glucarate (R10847, EC 5.5.1.27). Catalysed by D-galactarolactone cycloisomerase: AOZ07_00220.
  Dopamine <=> 3,4-Dihydroxyphenylacetaldehyde. Dopamine + H2O + Oxygen <=> 3,4-Dihydroxyphenylacetaldehyde + Ammonia + Hydrogen peroxide (R04300, EC 1.4.3.21). Catalysed by primary-amine oxidase: AOZ07_13440, AOZ07_15570, AOZ07_16685.
  5-Oxoproline <=> L-Glutamate. ATP + 5-Oxoproline + 2 H2O <=> ADP + Orthophosphate + L-Glutamate (R00251, EC 3.5.2.9). Catalysed by 5-oxoprolinase (ATP-hydrolysing) subunit A: AOZ07_03730.
  Propanoate <=> Propanoyl-CoA. ATP + Propanoate + CoA <=> AMP + Diphosphate + Propanoyl-CoA (R00925, EC 6.2.1.1, 6.2.1.17). Catalysed by acetyl-CoA synthetase: AOZ07_01720, AOZ07_07720, AOZ07_07745, AOZ07_12910; propionyl-CoA synthetase: prpE (AOZ07_06170).
  D-Tagatose 6-phosphate <=> D-Tagatose 1,6-bisphosphate. D-Tagatose 6-phosphate + ATP <=> D-Tagatose 1,6-bisphosphate + ADP (R03236, EC 2.7.1.11). Catalysed by ATP-dependent phosphofructokinase / diphosphate-dependent phosphofructokinase: AOZ07_12230.
  D-Tagatose 1,6-bisphosphate <=> D-Glyceraldehyde 3-phosphate. D-Tagatose 1,6-bisphosphate <=> Glycerone phosphate + D-Glyceraldehyde 3-phosphate (R01069, EC 4.1.2.40). Catalysed by tagatose 1,6-diphosphate aldolase GatY/KbaY: AOZ07_16405.
  myo-Inositol 4-phosphate <=> myo-Inositol. myo-Inositol 4-phosphate + H2O <=> myo-Inositol + Orthophosphate (R01186, EC 3.1.3.25). Catalysed by myo-inositol-1(or 4)-monophosphatase: AOZ07_03470, AOZ07_04630.
  Agmatine <=> N-Carbamoylputrescine. Agmatine + H2O <=> N-Carbamoylputrescine + Ammonia (R01416, EC 3.5.3.12). Catalysed by agmatine deiminase: AOZ07_15255.
  N-Carbamoylputrescine <=> Putrescine. N-Carbamoylputrescine + H2O <=> Putrescine + CO2 + Ammonia (R01152, EC 3.5.1.53). Catalysed by N-carbamoylputrescine amidase: AOZ07_15260.

Name of this pathway: Metabolic pathways - Glutamicibacter halophytocola
KEGG pathway gar01100
